One subsystem of Path2Models BMID000000140672, a genome-scale metabolic model of Truepera radiovictrix (strain DSM 17093 / CIP 108686 / LMG 22925 / RQ-24): 7 reactions and 6 genes.
The model assigns no subsystems; reactions are grouped by the KEGG pathway of their KEGG reaction, so a group may be only a fragment of its pathway. Arrows are two-way because the pipeline did not curate directions.

1. UDP-3-O-[(3R)-3-hydroxymyristoyl]-N-acetylglucosamine amidohydrolase, EC 3.5.1.108
   H2O + UDP-3-O-[(3R)-3-hydroxytetradecanoyl]-N-acetyl-alpha-D-glucosamine <=> UDP-3-O-[(3R)-3-hydroxytetradecanoyl]-D-glucosamine(1-) + acetate  (intracellular)
   Genes: Trad_0315 or MetaCyc_GH4M_326_MONOMER

2. (3R)-3-hydroxymyristoyl-[acyl-carrier protein]:UDP-3-O-[(3R)-3-hydroxymyristoyl]-alpha-D-glucosamine N-acetyltransferase, EC 2.3.1.191
   UDP-2,3-bis(3-hydroxytetradecanoyl)-D-glucosamine(2-) + holo-[acyl-carrier protein] <=> (3R)-3-Hydroxytetradecanoyl-[acyl-carrier protein] + UDP-3-O-[(3R)-3-hydroxytetradecanoyl]-D-glucosamine(1-)  (intracellular)
   Genes: Trad_0316

3. (R)-3-Hydroxytetradecanoly-[acyl-carrier-protein]:UDP-N-acetyl-glucosamine 3-O-(3-hydroxytetradecanoyl)transferase, EC 2.3.1.129
   UDP-3-O-[(3R)-3-hydroxytetradecanoyl]-N-acetyl-alpha-D-glucosamine + holo-[acyl-carrier protein] <=> (3R)-3-Hydroxytetradecanoyl-[acyl-carrier protein] + UDP-N-acetyl-alpha-D-glucosamine(2-)  (intracellular)
   Genes: Trad_0312

4. ATP:D-glycero-alpha-D-manno-heptose 7-phosphate 1-phosphotransferase, EC 2.7.1.168
   H(+) + D-glycero-alpha-D-manno-heptose 1,7-bisphosphate + ADP <=> ATP + D-glycero-alpha-D-manno-heptose 7-phosphate  (intracellular)
   Genes: Trad_1639

5. ATP:2,3,2',3'-tetrakis(3-hydroxytetradecanoyl)-D-glucosaminyl-beta-D-1,6-glucosaminyl-alpha-phosphate 4-O'-phosphotransferase, EC 2.7.1.130
   H(+) + lipid IVA(4-) + ADP <=> lipid A disaccharide + ATP  (intracellular)

6. UDP-2,3-bis(3-hydroxytetradecanoyl)glucosamine:2,3-bis-(3-hydroxytetradecanoyl)-alpha-D-glucosaminyl-1-phosphate 2,3-bis(3-hydroxytetradecanoyl)-glucosaminyltransferase, EC 2.4.1.182
   H(+) + lipid A disaccharide + UDP <=> UDP-2,3-bis(3-hydroxytetradecanoyl)-D-glucosamine(2-) + lipid X(2-)  (intracellular)
   Genes: Trad_0311

7. UDP-2,3-bis[(3R)-3-hydroxymyristoyl]-alpha-D-glucosamine 2,3-bis[(3R)-3-hydroxymyristoyl]-beta-D-glucosaminyl 1-phosphate phosphohydrolase, EC 3.6.1.54
   2 H(+) + lipid X(2-) + UMP(2-) <=> UDP-2,3-bis(3-hydroxytetradecanoyl)-D-glucosamine(2-) + H2O  (intracellular)

Subsystem: Lipopolysaccharide biosynthesis